A KEGG organism pathway
Organism: Solanum dulcamara (climbing nightshade) (Eukaryotes > Plants > Eudicots > Nightshade family)
Derived from the reference map by orthology, which does not show that the pathway is active here.

## Reaction sequence 1
(1) ADP => dADP. dADP + Thioredoxin disulfide + H2O <=> Thioredoxin + ADP (R02017, EC 1.17.4.1). Catalysed by ribonucleoside-diphosphate reductase subunit M1: 129870787, 129901606; ribonucleoside-diphosphate reductase subunit M2: 129872861, 129887179.
(2) dADP <=> dATP. ATP + dADP <=> ADP + dATP (R01137, EC 2.7.4.6). Catalysed by nucleoside-diphosphate kinase: 129886775, 129890297, 129895259, 129899006.
(3) New starting compound: GDP => dGDP. dGDP + Thioredoxin disulfide + H2O <=> GDP + Thioredoxin (R02019, EC 1.17.4.1). Catalysed by ribonucleoside-diphosphate reductase subunit M1: 129870787, 129901606; ribonucleoside-diphosphate reductase subunit M2: 129872861, 129887179.
(4) dGDP <=> dGTP. ATP + dGDP <=> ADP + dGTP (R01857, EC 2.7.4.6). Catalysed by nucleoside-diphosphate kinase: 129886775, 129890297, 129895259, 129899006.
(5) New starting compound: CDP => dCDP. dCDP + Thioredoxin disulfide + H2O <=> Thioredoxin + CDP (R02024, EC 1.17.4.1). Catalysed by ribonucleoside-diphosphate reductase subunit M1: 129870787, 129901606; ribonucleoside-diphosphate reductase subunit M2: 129872861, 129887179.
(6) dCDP <=> dCTP. ATP + dCDP <=> ADP + dCTP (R02326, EC 2.7.4.6). Catalysed by nucleoside-diphosphate kinase: 129886775, 129890297, 129895259, 129899006.
(7) New starting compound: UDP <=> dUDP. dUDP + Thioredoxin disulfide + H2O <=> Thioredoxin + UDP (R02018, EC 1.17.4.1). Catalysed by ribonucleoside-diphosphate reductase subunit M1: 129870787, 129901606; ribonucleoside-diphosphate reductase subunit M2: 129872861, 129887179.
(8) dUDP <=> dUTP. ATP + dUDP <=> ADP + dUTP (R02331, EC 2.7.4.6). Catalysed by nucleoside-diphosphate kinase: 129886775, 129890297, 129895259, 129899006.

## Reaction sequence 2
(1) UDP <=> dUDP. Reaction R02018 (129870787, 129901606, 129872861, 129887179), as in step 7 of reaction sequence 1.
(2) dUDP <=> dUTP. Reaction R02331 (129886775, 129890297, 129895259, 129899006), as in step 8 of reaction sequence 1.
(3) dUTP => dUMP. dUTP + H2O <=> dUMP + Diphosphate (R02100, EC 3.6.1.23). Catalysed by dUTP diphosphatase: 129884651, 129884694, 129903381.
(4) dUMP => dTMP. dUMP + 5,10-Methylenetetrahydrofolate <=> Dihydrofolate + dTMP (R02101, EC 2.1.1.45). Catalysed by dihydrofolate reductase / thymidylate synthase: 129885437.
(5) dTMP => dTDP. ATP + dTMP <=> ADP + dTDP (R02094, EC 2.7.4.9). Catalysed by dTMP kinase: 129880637, 129893398.
(6) dTDP <=> dTTP. ATP + dTDP <=> ADP + dTTP (R02093, EC 2.7.4.6). Catalysed by nucleoside-diphosphate kinase: 129886775, 129890297, 129895259, 129899006.

## Reaction sequence 3
(1) IMP => Xanthosine 5'-phosphate. IMP + NAD+ + H2O <=> Xanthosine 5'-phosphate + NADH + H+ (R01130, EC 1.1.1.205). Catalysed by IMP dehydrogenase: 129876460.
(2) Xanthosine 5'-phosphate => GMP. ATP + Xanthosine 5'-phosphate + Ammonia <=> AMP + Diphosphate + GMP (R01230, EC 6.3.5.2). Catalysed by GMP synthase (glutamine-hydrolysing): 129890061. Alternatively: ATP + Xanthosine 5'-phosphate + L-Glutamine + H2O <=> AMP + Diphosphate + GMP + L-Glutamate (R01231, EC 6.3.5.2). Catalysed by GMP synthase (glutamine-hydrolysing): 129890061.
(3) GMP <=> GDP. ATP + GMP <=> ADP + GDP (R00332, EC 2.7.4.8). Catalysed by guanylate kinase: 129870527, 129876856, 129900859.
(4) GDP <=> GTP. ATP + GDP <=> ADP + GTP (R00330, EC 2.7.4.6). Catalysed by nucleoside-diphosphate kinase: 129886775, 129890297, 129895259, 129899006.

## Reaction sequence 4
(1) UMP <=> UDP. ATP + UMP <=> ADP + UDP (R00158, EC 2.7.4.14, 2.7.4.22). Catalysed by uridylate kinase: 129895784; UMP-CMP kinase: 129886811, 129889736, 129896103, 129899004.
(2) UDP <=> UTP. ATP + UDP <=> ADP + UTP (R00156, EC 2.7.4.6). Catalysed by nucleoside-diphosphate kinase: 129886775, 129890297, 129895259, 129899006.
(3) UTP => CTP. ATP + UTP + Ammonia <=> ADP + Orthophosphate + CTP (R00571, EC 6.3.4.2). Catalysed by CTP synthase: 129873526, 129887138, 129887407. Alternatively: ATP + UTP + L-Glutamine + H2O <=> ADP + Orthophosphate + CTP + L-Glutamate (R00573, EC 6.3.4.2). Catalysed by CTP synthase: 129873526, 129887138, 129887407.
(4) CTP <=> CDP. ATP + CDP <=> ADP + CTP (R00570, EC 2.7.4.6). Catalysed by nucleoside-diphosphate kinase: 129886775, 129890297, 129895259, 129899006.

## Reaction sequence 5
(1) IMP => N6-(1,2-Dicarboxyethyl)-AMP. GTP + IMP + L-Aspartate <=> GDP + Orthophosphate + N6-(1,2-Dicarboxyethyl)-AMP (R01135, EC 6.3.4.4). Catalysed by adenylosuccinate synthase: 129870000, 129877175.
(2) N6-(1,2-Dicarboxyethyl)-AMP => AMP. N6-(1,2-Dicarboxyethyl)-AMP <=> Fumarate + AMP (R01083, EC 4.3.2.2). Catalysed by adenylosuccinate lyase: 129891620.
(3) AMP <=> ADP. ATP + AMP <=> 2 ADP (R00127, EC 2.7.4.3). Catalysed by adenylate kinase: 129872297, 129880461, 129893943, 129895416, 129901455, 129903060, 129903722; adenylate kinase: 129900931, 129903215.
(4) ADP <=> ATP. ATP + NDP <=> ADP + Nucleoside triphosphate (R00331, EC 2.7.4.6). Catalysed by nucleoside-diphosphate kinase: 129886775, 129890297, 129895259, 129899006.

## Reaction sequence 6 (genes listed for only part of it)
(1) AMP => IMP. AMP + H2O <=> IMP + Ammonia (R00181, EC 3.5.4.6). Catalysed by AMP deaminase: 129880226, 129882394.
(2) IMP => Inosine. IMP + H2O <=> Inosine + Orthophosphate (R01126, EC 3.1.3.5). Catalysed by 5'/3'-nucleotidase: 129883001, 129894369, 129899519, 129900588, 129901140.
(3) From the substrate of step 1: AMP => Adenosine. AMP + H2O <=> Adenosine + Orthophosphate (R00183, EC 3.1.3.5). Catalysed by 5'/3'-nucleotidase: 129883001, 129894369, 129899519, 129900588, 129901140.
(4) Adenosine => Inosine. Reaction R01560. No gene is listed for this step.
(5) Inosine <=> Hypoxanthine. Reaction R01863. No gene is listed for this step.
(6) Hypoxanthine => Xanthine. Hypoxanthine + NAD+ + H2O <=> Xanthine + NADH + H+ (R01768, EC 1.17.1.4). Catalysed by xanthine dehydrogenase/oxidase: 129902067, 129902068. Alternatively: Hypoxanthine + Oxygen + H2O <=> Xanthine + Hydrogen peroxide (R01769, EC 1.17.3.2). Catalysed by xanthine dehydrogenase/oxidase: 129902067, 129902068.
(7) Xanthine => Urate. Xanthine + NAD+ + H2O <=> Urate + NADH + H+ (R02103, EC 1.17.1.4). Catalysed by xanthine dehydrogenase/oxidase: 129902067, 129902068. Alternatively: Xanthine + H2O + Oxygen <=> Urate + Hydrogen peroxide (R02107, EC 1.17.3.2). Catalysed by xanthine dehydrogenase/oxidase: 129902067, 129902068.

## Further reactions
- GMP => Guanosine. GMP + H2O <=> Guanosine + Orthophosphate (R01227, EC 3.1.3.5). Catalysed by 5'/3'-nucleotidase: 129883001, 129894369, 129899519, 129900588, 129901140.
- ADP => AMP. ADP + H2O <=> AMP + Orthophosphate (R00122, EC 3.6.1.5). Catalysed by apyrase: 129880168; apyrase: 129873492, 129881929, 129882574, 129883098, 129889010.
- Adenine <=> AMP. AMP + Diphosphate <=> Adenine + 5-Phospho-alpha-D-ribose 1-diphosphate (R00190, EC 2.4.2.7). Catalysed by adenine phosphoribosyltransferase: 129889886, 129902098.
- Hypoxanthine => IMP. IMP + Diphosphate <=> Hypoxanthine + 5-Phospho-alpha-D-ribose 1-diphosphate (R01132, EC 2.4.2.8). Catalysed by hypoxanthine phosphoribosyltransferase: 129902758.
- GDP => GMP. GDP + H2O <=> GMP + Orthophosphate (R00328, EC 3.6.1.5). Catalysed by apyrase: 129880168; apyrase: 129873492, 129881929, 129882574, 129883098, 129889010.
- dGMP => Deoxyguanosine. dGMP + H2O <=> Deoxyguanosine + Orthophosphate (R01968, EC 3.1.3.5, 3.1.3.89). Catalysed by 5'/3'-nucleotidase: 129883001, 129894369, 129899519, 129900588, 129901140; 5'-deoxynucleotidase: 129880015, 129891593.
- Guanine => GMP. GMP + Diphosphate <=> Guanine + 5-Phospho-alpha-D-ribose 1-diphosphate (R01229, EC 2.4.2.8). Catalysed by hypoxanthine phosphoribosyltransferase: 129902758.
- dGMP <=> dGDP. ATP + dGMP <=> ADP + dGDP (R02090, EC 2.7.4.8). Catalysed by guanylate kinase: 129870527, 129876856, 129900859.
- CDP => CMP. CDP + H2O <=> CMP + Orthophosphate (R00514, EC 3.6.1.5). Catalysed by apyrase: 129880168; apyrase: 129873492, 129881929, 129882574, 129883098, 129889010.
- Uracil => UMP. UMP + Diphosphate <=> Uracil + 5-Phospho-alpha-D-ribose 1-diphosphate (R00966, EC 2.4.2.9). Catalysed by uracil phosphoribosyltransferase: 129882288.
- UMP => Uridine. UMP + H2O <=> Uridine + Orthophosphate (R00963, EC 3.1.3.5). Catalysed by 5'/3'-nucleotidase: 129883001, 129894369, 129899519, 129900588, 129901140.
- Uridine => UMP. ATP + Uridine <=> ADP + UMP (R00964, EC 2.7.1.48). Catalysed by uridine kinase: 129871383, 129873878, 129876146, 129880026, 129891898, 129893753, 129900748.
- Uridine => UMP. GTP + Uridine <=> GDP + UMP (R00968, EC 2.7.1.48). Catalysed by uridine kinase: 129871383, 129873878, 129876146, 129880026, 129891898, 129893753, 129900748.
- Uridine => Uracil. Uridine + H2O <=> Uracil + D-Ribose (R01080, EC 3.2.2.3). Catalysed by uridine nucleosidase: 129870906, 129876545, 129882136.
- CMP => Cytidine. CMP + H2O <=> Cytidine + Orthophosphate (R00511, EC 3.1.3.5, 3.1.3.91). Catalysed by 5'/3'-nucleotidase: 129883001, 129894369, 129899519, 129900588, 129901140; 7-methylguanosine nucleotidase: 129900371.
- Cytidine => CMP. ATP + Cytidine <=> ADP + CMP (R00513, EC 2.7.1.48). Catalysed by uridine kinase: 129871383, 129873878, 129876146, 129880026, 129891898, 129893753, 129900748.
- CMP <=> CDP. ATP + CMP <=> ADP + CDP (R00512, EC 2.7.4.14). Catalysed by UMP-CMP kinase: 129886811, 129889736, 129896103, 129899004.
- Cytidine => CMP. GTP + Cytidine <=> GDP + CMP (R00517, EC 2.7.1.48). Catalysed by uridine kinase: 129871383, 129873878, 129876146, 129880026, 129891898, 129893753, 129900748.
- Cytidine => Uridine. Cytidine + H2O <=> Uridine + Ammonia (R01878, EC 3.5.4.5). Catalysed by cytidine deaminase: 129893425.
- dCTP => dCMP. dCTP + H2O <=> dCMP + Diphosphate (R01668, EC 3.6.1.12). Catalysed by dCTP diphosphatase: 129881862, 129881946, 129899282, 129899528, 129899789, 129903309.
- dCMP => dUMP. dCMP + H2O <=> dUMP + Ammonia (R01663, EC 3.5.4.12). Catalysed by dCMP deaminase: 129896746.
- dUMP => dUDP. ATP + dUMP <=> ADP + dUDP (R02098, EC 2.7.4.9). Catalysed by dTMP kinase: 129880637, 129893398.
- dUMP => Deoxyuridine. dUMP + H2O <=> Deoxyuridine + Orthophosphate (R02102, EC 3.1.3.5, 3.1.3.89). Catalysed by 5'/3'-nucleotidase: 129883001, 129894369, 129899519, 129900588, 129901140; 5'-deoxynucleotidase: 129880015, 129891593.
- Deoxyuridine => dUMP. ATP + Deoxyuridine <=> ADP + dUMP (R02099, EC 2.7.1.21). Catalysed by thymidine kinase: 129870505, 129902993.
- dCMP => Deoxycytidine. dCMP + H2O <=> Deoxycytidine + Orthophosphate (R01664, EC 3.1.3.5, 3.1.3.89). Catalysed by 5'/3'-nucleotidase: 129883001, 129894369, 129899519, 129900588, 129901140; 5'-deoxynucleotidase: 129880015, 129891593.
- dCMP <=> dCDP. ATP + dCMP <=> ADP + dCDP (R01665, EC 2.7.4.14). Catalysed by UMP-CMP kinase: 129886811, 129889736, 129896103, 129899004.
- Deoxycytidine => Deoxyuridine. Deoxycytidine + H2O <=> Deoxyuridine + Ammonia (R02485, EC 3.5.4.5). Catalysed by cytidine deaminase: 129893425.
- dTMP => Thymidine. dTMP + H2O <=> Thymidine + Orthophosphate (R01569, EC 3.1.3.5, 3.1.3.89). Catalysed by 5'/3'-nucleotidase: 129883001, 129894369, 129899519, 129900588, 129901140; 5'-deoxynucleotidase: 129880015, 129891593.
- Thymidine => dTMP. ATP + Thymidine <=> ADP + dTMP (R01567, EC 2.7.1.21). Catalysed by thymidine kinase: 129870505, 129902993.
- dTDP => dTMP. dTDP + H2O <=> dTMP + Orthophosphate (R02092, EC 3.6.1.5). Catalysed by apyrase: 129880168; apyrase: 129873492, 129881929, 129882574, 129883098, 129889010.
- dTTP => dTDP. dTTP + H2O <=> dTDP + Orthophosphate (R02095, EC 3.6.1.5). Catalysed by apyrase: 129880168; apyrase: 129873492, 129881929, 129882574, 129883098, 129889010.
- dTTP => dTMP. dTTP + H2O <=> dTMP + Diphosphate (R11323, EC 3.6.1.9). Catalysed by ectonucleotide pyrophosphatase/phosphodiesterase family member 1/3: 129893429.
- Adenosine <=> AMP. ATP + Adenosine <=> ADP + AMP (R00185, EC 2.7.1.20). Catalysed by adenosine kinase: 129876197.
- Xanthine => Xanthosine 5'-phosphate. Xanthosine 5'-phosphate + Diphosphate <=> Xanthine + 5-Phospho-alpha-D-ribose 1-diphosphate (R02142, EC 2.4.2.8). Catalysed by hypoxanthine phosphoribosyltransferase: 129902758.
- Xanthosine 5'-phosphate => Xanthosine. Xanthosine 5'-phosphate + H2O <=> Xanthosine + Orthophosphate (R02719, EC 3.1.3.5). Catalysed by 5'/3'-nucleotidase: 129883001, 129894369, 129899519, 129900588, 129901140.
- ATP => ADP. ATP + H2O <=> ADP + Orthophosphate (R00086, EC 3.6.1.15, 3.6.1.5). Catalysed by apyrase: 129880168; nucleoside-triphosphatase: 129896446; apyrase: 129873492, 129881929, 129882574, 129883098, 129889010.
- ATP => AMP. ATP + H2O <=> AMP + Diphosphate (R00087, EC 3.6.1.9). Catalysed by ectonucleotide pyrophosphatase/phosphodiesterase family member 1/3: 129893429.
- GTP => GDP. GTP + H2O <=> GDP + Orthophosphate (R00335, EC 3.6.1.5). Catalysed by apyrase: 129880168; apyrase: 129873492, 129881929, 129882574, 129883098, 129889010.
- GTP => GMP. GTP + H2O <=> GMP + Diphosphate (R00426, EC 3.6.1.9). Catalysed by ectonucleotide pyrophosphatase/phosphodiesterase family member 1/3: 129893429.
- UTP => UDP. UTP + H2O <=> UDP + Orthophosphate (R00159, EC 3.6.1.5). Catalysed by apyrase: 129880168; apyrase: 129873492, 129881929, 129882574, 129883098, 129889010.
- UTP => UMP. UTP + H2O <=> UMP + Diphosphate (R00662, EC 3.6.1.9). Catalysed by ectonucleotide pyrophosphatase/phosphodiesterase family member 1/3: 129893429.
- CTP => CMP. CTP + H2O <=> CMP + Diphosphate (R00515, EC 3.6.1.9). Catalysed by ectonucleotide pyrophosphatase/phosphodiesterase family member 1/3: 129893429.
- CTP => CDP. CTP + H2O <=> CDP + Orthophosphate (R00569, EC 3.6.1.5). Catalysed by apyrase: 129880168; apyrase: 129873492, 129881929, 129882574, 129883098, 129889010.
- XTP => Xanthosine 5'-phosphate. XTP + H2O <=> Xanthosine 5'-phosphate + Diphosphate (R02720, EC 3.6.1.66). Catalysed by XTP/dITP diphosphohydrolase: 129883228.
- dIDP <=> dITP. ATP + dIDP <=> ADP + dITP (R03530, EC 2.7.4.6). Catalysed by nucleoside-diphosphate kinase: 129886775, 129890297, 129895259, 129899006.
- dITP => 2'-Deoxyinosine 5'-phosphate. dITP + H2O <=> 2'-Deoxyinosine 5'-phosphate + Diphosphate (R03531, EC 3.6.1.66). Catalysed by XTP/dITP diphosphohydrolase: 129883228.
- 2'-Deoxyinosine 5'-phosphate => Deoxyinosine. 2'-Deoxyinosine 5'-phosphate + H2O <=> Deoxyinosine + Orthophosphate (R12958, EC 3.1.3.5, 3.1.3.89). Catalysed by 5'/3'-nucleotidase: 129883001, 129894369, 129899519, 129900588, 129901140; 5'-deoxynucleotidase: 129880015, 129891593.
- ITP => IDP. ITP + H2O <=> IDP + Orthophosphate (R00719, EC 3.6.1.5). Catalysed by apyrase: 129880168; apyrase: 129873492, 129881929, 129882574, 129883098, 129889010.
- IDP <=> ITP. ATP + IDP <=> ADP + ITP (R00722, EC 2.7.4.6). Catalysed by nucleoside-diphosphate kinase: 129886775, 129890297, 129895259, 129899006.
- IDP => IMP. IDP + H2O <=> IMP + Orthophosphate (R00961, EC 3.6.1.5). Catalysed by apyrase: 129880168; apyrase: 129873492, 129881929, 129882574, 129883098, 129889010.
- dAMP <=> dADP. ATP + dAMP <=> ADP + dADP (R01547, EC 2.7.4.3). Catalysed by adenylate kinase: 129872297, 129880461, 129893943, 129895416, 129901455, 129903060, 129903722; adenylate kinase: 129900931, 129903215.
- dAMP => Deoxyadenosine. dAMP + H2O <=> Deoxyadenosine + Orthophosphate (R02088, EC 3.1.3.5, 3.1.3.89). Catalysed by 5'/3'-nucleotidase: 129883001, 129894369, 129899519, 129900588, 129901140; 5'-deoxynucleotidase: 129880015, 129891593.

Name of this pathway: Nucleotide metabolism - Solanum dulcamara (climbing nightshade)
KEGG pathway sdul01232
Class: Pathway map

## Modules complete in this genome
- Adenine ribonucleotide biosynthesis, IMP => ADP,ATP (M00049)
- Guanine ribonucleotide biosynthesis, IMP => GDP,GTP (M00050)
- Pyrimidine ribonucleotide biosynthesis, UMP => UDP/UTP,CDP/CTP (M00052)
- Deoxyribonucleotide biosynthesis, ADP/GDP/CDP/UDP => dATP/dGTP/dCTP/dUTP (M00053)
- Pyrimidine deoxyribonucleotide biosynthesis, UDP => dTTP (M00938)
